One subsystem of AGORA2 Cutibacterium acnes 6609, a genome-scale metabolic model of Cutibacterium acnes 6609, version 2.01: 3 reactions and 3 genes.

- ATP + Dimethylallyl diphosphate + H+ <-> Isopentenyladenosine-5-triphosphate + Diphosphate in the cytosol. 2-Isopentenyl-diphosphate:ATP delta2-isopentenyltransferase, encoded by TIB1ST10_RS01400 or WP_002517047.1.
- O-Acetyl-L-serine + trans-Zeatin <-> Acetate + H+ + Lupinate in the cytosol. O-Acetyl-L-serine acetate-lyase (adding N6-substituted adenine), encoded by WP_002513958.1.
- ADP + Dimethylallyl diphosphate + H+ <-> Isopnetenyladenosine-5-diphosphate + Diphosphate in the cytosol. 2-Isopentenyl-diphosphate:ADP delta2-isopentenyltransferase, encoded by TIB1ST10_RS01400 or WP_002517047.1.

Genes: TIB1ST10_RS01400, WP_002517047.1, WP_002513958.1

Subsystem: Zeatin biosynthesis